BL7 (wtscott31/megasphaera-mjr8396c-gem): glycolysis IV (plant cytosol)
Organism: an organism or community that the file does not name
37 reactions and 10 genes.

reaction | equation | compartment | EC | gene rule | PMID
rxn00459_c0: 2-phospho-D-glycerate hydro-lyase (phosphoenolpyruvate-forming) | 2-Phospho-D-glycerate <=> H2O + Phosphoenolpyruvate | cytosol | 4.2.1.11 | APHX01000005_1_33 | -
rxn00148_c0: ATP:pyruvate 2-O-phosphotransferase | H+ + ADP + Phosphoenolpyruvate => Pyruvate + ATP | cytosol | 2.7.1.40 | APHX01000015_1_1 or APHX01000095_1_1 | -
rxn00304_c0: GTP:pyruvate 2-O-phosphotransferase | H+ + Phosphoenolpyruvate + GDP => Pyruvate + GTP | cytosol | 2.7.1.40 | APHX01000015_1_1 or APHX01000095_1_1 | -
rxn00411_c0: CTP:pyruvate 2-O-phosphotransferase | H+ + Phosphoenolpyruvate + CDP => Pyruvate + CTP | cytosol | 2.7.1.40 | APHX01000015_1_1 or APHX01000095_1_1 | -
rxn00554_c0: CTP:D-fructose-6-phosphate 1-phosphotransferase | CTP + D-fructose-6-phosphate => H+ + CDP + D-fructose-1,6-bisphosphate | cytosol | 2.7.1.11 | - | -
rxn00786_c0: D-fructose-1,6-bisphosphate D-glyceraldehyde-3-phosphate-lyase (glycerone-phosphate-forming) | D-fructose-1,6-bisphosphate <=> Glyceraldehyde3-phosphate + Glycerone-phosphate | cytosol | 4.1.2.13 | APHX01000021_1_27 | -
rxn00747_c0: D-glyceraldehyde-3-phosphate aldose-ketose-isomerase | Glyceraldehyde3-phosphate <=> Glycerone-phosphate | cytosol | 5.3.1.1 | APHX01000049_1_18 | -
rxn01334_c0: Sedoheptulose 1,7-bisphosphate D-glyceraldehyde-3-phosphate-lyase | Sedoheptulose 1,7-bisphosphate <=> Glycerone-phosphate + D-Erythrose4-phosphate | cytosol | 4.1.2.13 | APHX01000021_1_27 | -
rxn01870_c0: D-Fructose 1-phosphate D-glyceraldehyde-3-phosphate-lyase | D-fructose-1-phosphate <=> Glycerone-phosphate + D-Glyceraldehyde | cytosol | 4.1.2.13 | APHX01000021_1_27 | -
rxn15116_c0: beta-D-fructose-1,6-bisphosphate D-glyceraldehyde-3-phosphate-lyase (glycerone-phosphate-forming) | 1,6-di-O-phosphonato-beta-D-fructofuranose <=> Glyceraldehyde3-phosphate + Glycerone-phosphate | cytosol | 4.1.2.13 | APHX01000021_1_27 | -
rxn00779_c0: D-glyceraldehyde 3-phosphate:NADP+ oxidoreductase | H2O + NADP + Glyceraldehyde3-phosphate => 2 H+ + NADPH + 3-Phosphoglycerate | cytosol | 1.2.1.9 | APHX01000023_1_130 or APHX01000023_1_75 | -
rxn01100_c0: ATP:3-phospho-D-glycerate 1-phosphotransferase | ATP + 3-Phosphoglycerate <=> ADP + 1,3-Bisphospho-D-glycerate | cytosol | 2.7.2.3 | APHX01000049_1_19 | -
rxn00781_c0: D-Glyceraldehyde-3-phosphate:NAD+ oxidoreductase(phosphorylating) | Phosphate + NAD + Glyceraldehyde3-phosphate <=> H+ + NADH + 1,3-Bisphospho-D-glycerate | cytosol | 1.2.1.12 | APHX01000049_1_23 | -
rxn01106_c0: 2-Phospho-D-glycerate 2,3-phosphomutase | 2-Phospho-D-glycerate <=> 3-Phosphoglycerate | cytosol | 5.4.2.12 | APHX01000049_1_21 | -
rxn01346_c0: CTP:Sedoheptulose 7-phosphate 1-phosphotransferase | CTP + Sedoheptulose7-phosphate => H+ + CDP + Sedoheptulose 1,7-bisphosphate | cytosol | 2.7.1.11 | - | -
rxn02315_c0: CTP:D-Tagatose 6-phosphate 1-phosphotransferase | CTP + D-Tagatose 6-phosphate => H+ + CDP + D-Tagatose 1,6-biphosphate | cytosol | 2.7.1.11 | - | -
rxn15063_c0: CTP:D-fructose-6-phosphate 1-phosphotransferase | CTP + 6-O-phosphonato-beta-D-fructofuranose => H+ + CDP + 1,6-di-O-phosphonato-beta-D-fructofuranose | cytosol | 2.7.1.11 | - | -
rxn00460_c0: UTP:pyruvate 2-O-phosphotransferase | H+ + UDP + Phosphoenolpyruvate => Pyruvate + UTP | cytosol | 2.7.1.40 | APHX01000015_1_1 or APHX01000095_1_1 | -
rxn00556_c0: UTP:D-fructose-6-phosphate 1-phosphotransferase | UTP + D-fructose-6-phosphate => H+ + UDP + D-fructose-1,6-bisphosphate | cytosol | 2.7.1.11 | - | -
rxn01347_c0: UTP:Sedoheptulose 7-phosphate 1-phosphotransferase | UTP + Sedoheptulose7-phosphate => H+ + UDP + Sedoheptulose 1,7-bisphosphate | cytosol | 2.7.1.11 | - | -
rxn02316_c0: UTP:D-Tagatose 6-phosphate 1-phosphotransferase | UTP + D-Tagatose 6-phosphate => H+ + UDP + D-Tagatose 1,6-biphosphate | cytosol | 2.7.1.11 | - | -
rxn15065_c0: UTP:D-fructose-6-phosphate 1-phosphotransferase | UTP + 6-O-phosphonato-beta-D-fructofuranose => H+ + UDP + 1,6-di-O-phosphonato-beta-D-fructofuranose | cytosol | 2.7.1.11 | - | -
rxn00517_c0: ITP:pyruvate 2-O-phosphotransferase | H+ + Phosphoenolpyruvate + IDP => Pyruvate + ITP | cytosol | 2.7.1.40 | APHX01000015_1_1 or APHX01000095_1_1 | -
rxn00557_c0: ITP:D-fructose-6-phosphate 1-phosphotransferase | ITP + D-fructose-6-phosphate => H+ + IDP + D-fructose-1,6-bisphosphate | cytosol | 2.7.1.11 | - | -
rxn01348_c0: ITP:Sedoheptulose 7-phosphate 1-phosphotransferase | ITP + Sedoheptulose7-phosphate => H+ + IDP + Sedoheptulose 1,7-bisphosphate | cytosol | 2.7.1.11 | - | -
rxn02317_c0: ITP:D-Tagatose 6-phosphate 1-phosphotransferase | ITP + D-Tagatose 6-phosphate => H+ + IDP + D-Tagatose 1,6-biphosphate | cytosol | 2.7.1.11 | - | -
rxn15066_c0: ITP:D-fructose-6-phosphate 1-phosphotransferase | ITP + 6-O-phosphonato-beta-D-fructofuranose => H+ + IDP + 1,6-di-O-phosphonato-beta-D-fructofuranose | cytosol | 2.7.1.11 | - | -
rxn00840_c0: dATP:pyruvate 2-O-phosphotransferase | H+ + Phosphoenolpyruvate + dADP => Pyruvate + dATP | cytosol | 2.7.1.40 | APHX01000015_1_1 or APHX01000095_1_1 | -
rxn01354_c0: dGTP:pyruvate 2-O-phosphotransferase | H+ + Phosphoenolpyruvate + dGDP => Pyruvate + dGTP | cytosol | 2.7.1.40 | APHX01000015_1_1 or APHX01000095_1_1 | -
rxn01667_c0: NTP:pyruvate O2-phosphotransferase | H+ + Phosphoenolpyruvate + NDP => Pyruvate + NTP | cytosol | 2.7.1.40 | APHX01000015_1_1 or APHX01000095_1_1 | -
rxn00545_c0: ATP:D-fructose-6-phosphate 1-phosphotransferase | ATP + D-fructose-6-phosphate => H+ + ADP + D-fructose-1,6-bisphosphate | cytosol | 2.7.1.11 | - | -
rxn00551_c0: diphosphate:D-fructose-6-phosphate 1-phosphotransferase | PPi + D-fructose-6-phosphate => Phosphate + H+ + D-fructose-1,6-bisphosphate | cytosol | 2.7.1.90 | - | -
rxn01343_c0: ATP:Sedoheptulose 7-phosphate 1-phosphotransferase | ATP + Sedoheptulose7-phosphate => H+ + ADP + Sedoheptulose 1,7-bisphosphate | cytosol | 2.7.1.11 | - | -
rxn02314_c0: ATP:D-tagatose-6-phosphate 1-phosphotransferase | ATP + D-Tagatose 6-phosphate => H+ + ADP + D-Tagatose 1,6-biphosphate | cytosol | 2.7.1.56 | - | -
rxn02936_c0: 3-Phospho-D-erythronate hydro-lyase | 3-Phospho-D-erythronate <=> H2O + Phosphoenol-4-deoxy-3-tetrulosonate | cytosol | 4.2.1.11 | APHX01000005_1_33 | -
rxn15298_c0: diphosphate:beta-D-fructose-6-phosphate 1-phosphotransferase | PPi + 6-O-phosphonato-beta-D-fructofuranose => Phosphate + H+ + 1,6-di-O-phosphonato-beta-D-fructofuranose | cytosol | 2.7.1.90 | - | -
rxn15493_c0: ATP:D-fructose-6-phosphate 1-phosphotransferase | ATP + 6-O-phosphonato-beta-D-fructofuranose => H+ + ADP + 1,6-di-O-phosphonato-beta-D-fructofuranose | cytosol | 2.7.1.11 | - | -

Genes: APHX01000015_1_1, APHX01000095_1_1, APHX01000005_1_33, APHX01000049_1_18, APHX01000023_1_130, APHX01000023_1_75, APHX01000049_1_23, APHX01000021_1_27, APHX01000049_1_19, APHX01000049_1_21